One subsystem of AGORA 1.03 Exiguobacterium aurantiacum DSM 6208, a genome-scale metabolic model of Exiguobacterium aurantiacum DSM 6208: 4 reactions and 9 genes.

reaction | equation | compartment | EC | gene rule | PMID
Inorganic Diphosphatase | H2O + Diphosphate => H+ + 2 phosphate | cytosol | 3.6.1.1 | g.241173.CDS.993 or g.241173.CDS.47 | -
cytochrome-c oxidase (2 protons) | 2 Ferrocytochrome C + 2 H+ + 0.5 O2 => 2 Ferricytochrome c + H2O | cytosol | - | g.241173.CDS.2697 or g.241173.CDS.1972 or g.241173.CDS.2311 or g.241173.CDS.2165 | -
Cytochrome-c reductase (menaquinol 7: 3 protons) | 2 Ferricytochrome c [cytosol] + H+ [cytosol] + Menaquinol 7 [cytosol] <=> 2 Ferrocytochrome C [cytosol] + 3 H+ [extracellular space] + Menaquinone 7 [cytosol] | several | - | g.241173.CDS.2108 and g.241173.CDS.2415 and g.241173.CDS.2781 | -
cytochrome-c oxidase (H+/e- = 2) | 2 Ferrocytochrome C [cytosol] + 6 H+ [cytosol] + 0.5 O2 [cytosol] => 2 Ferricytochrome c [cytosol] + H2O [cytosol] + 4 H+ [extracellular space] | several | 1.9.3.1 | g.241173.CDS.1972 and g.241173.CDS.2165 and g.241173.CDS.2311 and g.241173.CDS.2697 | -

Subsystem: Oxidative phosphorylation